One subsystem of S52_minglc_871_04-11-2021 (andreas-wagner-uzh/community-assembly-2022), a genome-scale metabolic model of an organism or community that the file does not name: 6 reactions.
The model file names no subsystems; reactions are grouped by the subsystem or pathway that their identifiers have in BiGG, VMH, KEGG or MetaCyc, so a group may be only a fragment of its pathway.

1. Nicotinate D-ribonucleoside:orthophosphate ribosyltransferase
   Phosphate + Nicotinate D-ribonucleoside ⇌ H+ + Niacin + Ribose 1-phosphate  (cytosol)

2. N-Ribosylnicotinamide:orthophosphate ribosyltransferase
   Phosphate + N-Ribosylnicotinamide ⇌ H+ + Nicotinamide + Ribose 1-phosphate  (cytosol)

3. Deamido-NAD+:L-glutamine amido-ligase (AMP-forming)
   H2O + ATP + L-Glutamine + dnad → NAD + PPi + AMP + L-Glutamate  (cytosol)

4. Deamino-NAD+ nucleotidohydrolase
   H2O + dnad → AMP + Nicotinate ribonucleotide  (cytosol)

5. rxn07773
   H2O + O2 + 2,6-Dihydroxynicotinate ⇌ CO2 + for + Maleamate  (cytosol)

6. Deamino-NAD+:ammonia ligase (AMP-forming)
   ATP + NH3 + dnad → NAD + PPi + AMP  (cytosol)

Subsystem: Nicotinate and nicotinamide metabolism